Water-water cycle in an organism or community that the file does not name
Subsystem of Model Exported from COBRA Toolbox (emilpaulitz/PCM), a genome-scale metabolic model of an organism or community that the file does not name. It holds 31 reactions and 48 genes.

1. Mehler reaction, oxygen reduction from PSI (O2redPSI_h_EXP_1), EC 1.97.1.12
   O2, oxygen + Reduced ferredoxin + 0.0144818 prot_G00072 + 0.00779213 prot_G00137 + 0.00908125 prot_G00209 + 0.0133628 prot_G00282 + 0.0102082 prot_G00314 + 0.00905254 prot_G00410 + 0.00902096 prot_G00502 + 0.0110078 prot_G00555 + 0.0137037 prot_G01010 + 0.0110085 prot_G01361 + 0.0597409 prot_P56766 + 0.0591982 prot_P56767 + 0.00296727 prot_P56768 + 0.00359532 prot_P56769 + 0.00648722 prot_P62090 → Oxidized ferredoxin + Superoxide  (chloroplast)
   Genes: ATBla_1_1G12060 and ATBla_1_1G17240 and ATBla_1_1G37040 and ATBla_1_1G38020 and ATBla_1_1G47580 and ATBla_1_1G50790 and ATBla_1_2G20240 and ATBla_1_2G46010 and ATBla_1_4G19510 and ATBla_1_5G62680 and AtCg00340 and AtCg00350 and AtCg00510 and AtCg00630 and AtCg01060

2. photosystem I (PSI_h_EXP_1), EC 1.97.1.12
   Oxidized ferredoxin + Photon + Reduced plastocyanin + 0.0144818 prot_G00072 + 0.00779213 prot_G00137 + 0.00908125 prot_G00209 + 0.0133628 prot_G00282 + 0.0102082 prot_G00314 + 0.00905254 prot_G00410 + 0.00902096 prot_G00502 + 0.0110078 prot_G00555 + 0.0137037 prot_G01010 + 0.0110085 prot_G01361 + 0.0597409 prot_P56766 + 0.0591982 prot_P56767 + 0.00296727 prot_P56768 + 0.00359532 prot_P56769 + 0.00648722 prot_P62090 → Reduced ferredoxin + Oxidized plastocyanin  (chloroplast)
   Genes: ATBla_1_1G12060 and ATBla_1_1G17240 and ATBla_1_1G37040 and ATBla_1_1G38020 and ATBla_1_1G47580 and ATBla_1_1G50790 and ATBla_1_2G20240 and ATBla_1_2G46010 and ATBla_1_4G19510 and ATBla_1_5G62680 and AtCg00340 and AtCg00350 and AtCg00510 and AtCg00630 and AtCg01060

3. Mehler reaction, oxygen reduction from PSI (O2redPSI_h_EXP_2), EC 1.97.1.12
   O2, oxygen + Reduced ferredoxin + 0.0144818 prot_G00072 + 0.00779213 prot_G00137 + 0.0133628 prot_G00282 + 0.0102082 prot_G00314 + 0.00905254 prot_G00410 + 0.00902096 prot_G00502 + 0.0110078 prot_G00555 + 0.00904034 prot_G00678 + 0.0137037 prot_G01010 + 0.0110085 prot_G01361 + 0.0597409 prot_P56766 + 0.0591982 prot_P56767 + 0.00296727 prot_P56768 + 0.00359532 prot_P56769 + 0.00648722 prot_P62090 → Oxidized ferredoxin + Superoxide  (chloroplast)
   Genes: ATBla_1_1G12060 and ATBla_1_1G17240 and ATBla_1_1G37040 and ATBla_1_1G38020 and ATBla_1_1G50790 and ATBla_1_2G20240 and ATBla_1_2G46010 and ATBla_1_3G25280 and ATBla_1_4G19510 and ATBla_1_5G62680 and AtCg00340 and AtCg00350 and AtCg00510 and AtCg00630 and AtCg01060

4. photosystem I (PSI_h_EXP_2), EC 1.97.1.12
   Oxidized ferredoxin + Photon + Reduced plastocyanin + 0.0144818 prot_G00072 + 0.00779213 prot_G00137 + 0.0133628 prot_G00282 + 0.0102082 prot_G00314 + 0.00905254 prot_G00410 + 0.00902096 prot_G00502 + 0.0110078 prot_G00555 + 0.00904034 prot_G00678 + 0.0137037 prot_G01010 + 0.0110085 prot_G01361 + 0.0597409 prot_P56766 + 0.0591982 prot_P56767 + 0.00296727 prot_P56768 + 0.00359532 prot_P56769 + 0.00648722 prot_P62090 → Reduced ferredoxin + Oxidized plastocyanin  (chloroplast)
   Genes: ATBla_1_1G12060 and ATBla_1_1G17240 and ATBla_1_1G37040 and ATBla_1_1G38020 and ATBla_1_1G50790 and ATBla_1_2G20240 and ATBla_1_2G46010 and ATBla_1_3G25280 and ATBla_1_4G19510 and ATBla_1_5G62680 and AtCg00340 and AtCg00350 and AtCg00510 and AtCg00630 and AtCg01060

5. Mehler reaction, oxygen reduction from PSI (O2redPSI_h_EXP_3), EC 1.97.1.12
   O2, oxygen + Reduced ferredoxin + 0.0144818 prot_G00072 + 0.00779213 prot_G00137 + 0.00908125 prot_G00209 + 0.0133628 prot_G00282 + 0.0102082 prot_G00314 + 0.00905254 prot_G00410 + 0.0110078 prot_G00555 + 0.00888745 prot_G01005 + 0.0137037 prot_G01010 + 0.0110085 prot_G01361 + 0.0597409 prot_P56766 + 0.0591982 prot_P56767 + 0.00296727 prot_P56768 + 0.00359532 prot_P56769 + 0.00648722 prot_P62090 → Oxidized ferredoxin + Superoxide  (chloroplast)
   Genes: ATBla_1_1G12060 and ATBla_1_1G17240 and ATBla_1_1G37040 and ATBla_1_1G38020 and ATBla_1_1G47580 and ATBla_1_1G50790 and ATBla_1_2G46010 and ATBla_1_4G19510 and ATBla_1_4G35750 and ATBla_1_5G62680 and AtCg00340 and AtCg00350 and AtCg00510 and AtCg00630 and AtCg01060

6. photosystem I (PSI_h_EXP_3), EC 1.97.1.12
   Oxidized ferredoxin + Photon + Reduced plastocyanin + 0.0144818 prot_G00072 + 0.00779213 prot_G00137 + 0.00908125 prot_G00209 + 0.0133628 prot_G00282 + 0.0102082 prot_G00314 + 0.00905254 prot_G00410 + 0.0110078 prot_G00555 + 0.00888745 prot_G01005 + 0.0137037 prot_G01010 + 0.0110085 prot_G01361 + 0.0597409 prot_P56766 + 0.0591982 prot_P56767 + 0.00296727 prot_P56768 + 0.00359532 prot_P56769 + 0.00648722 prot_P62090 → Reduced ferredoxin + Oxidized plastocyanin  (chloroplast)
   Genes: ATBla_1_1G12060 and ATBla_1_1G17240 and ATBla_1_1G37040 and ATBla_1_1G38020 and ATBla_1_1G47580 and ATBla_1_1G50790 and ATBla_1_2G46010 and ATBla_1_4G19510 and ATBla_1_4G35750 and ATBla_1_5G62680 and AtCg00340 and AtCg00350 and AtCg00510 and AtCg00630 and AtCg01060

7. Mehler reaction, oxygen reduction from PSI (O2redPSI_h_EXP_4), EC 1.97.1.12
   O2, oxygen + Reduced ferredoxin + 0.0144818 prot_G00072 + 0.00779213 prot_G00137 + 0.00908125 prot_G00209 + 0.0102082 prot_G00314 + 0.00905254 prot_G00410 + 0.00902096 prot_G00502 + 0.0110078 prot_G00555 + 0.0137037 prot_G01010 + 0.01352 prot_G01085 + 0.0110085 prot_G01361 + 0.0597409 prot_P56766 + 0.0591982 prot_P56767 + 0.00296727 prot_P56768 + 0.00359532 prot_P56769 + 0.00648722 prot_P62090 → Oxidized ferredoxin + Superoxide  (chloroplast)
   Genes: ATBla_1_1G17240 and ATBla_1_1G37040 and ATBla_1_1G38020 and ATBla_1_1G47580 and ATBla_1_1G50790 and ATBla_1_2G20240 and ATBla_1_2G46010 and ATBla_1_4G12890 and ATBla_1_4G19510 and ATBla_1_5G62680 and AtCg00340 and AtCg00350 and AtCg00510 and AtCg00630 and AtCg01060

8. photosystem I (PSI_h_EXP_4), EC 1.97.1.12
   Oxidized ferredoxin + Photon + Reduced plastocyanin + 0.0144818 prot_G00072 + 0.00779213 prot_G00137 + 0.00908125 prot_G00209 + 0.0102082 prot_G00314 + 0.00905254 prot_G00410 + 0.00902096 prot_G00502 + 0.0110078 prot_G00555 + 0.0137037 prot_G01010 + 0.01352 prot_G01085 + 0.0110085 prot_G01361 + 0.0597409 prot_P56766 + 0.0591982 prot_P56767 + 0.00296727 prot_P56768 + 0.00359532 prot_P56769 + 0.00648722 prot_P62090 → Reduced ferredoxin + Oxidized plastocyanin  (chloroplast)
   Genes: ATBla_1_1G17240 and ATBla_1_1G37040 and ATBla_1_1G38020 and ATBla_1_1G47580 and ATBla_1_1G50790 and ATBla_1_2G20240 and ATBla_1_2G46010 and ATBla_1_4G12890 and ATBla_1_4G19510 and ATBla_1_5G62680 and AtCg00340 and AtCg00350 and AtCg00510 and AtCg00630 and AtCg01060

9. Mehler reaction, oxygen reduction from PSI (O2redPSI_h_EXP_5), EC 1.97.1.12
   O2, oxygen + Reduced ferredoxin + 0.0144818 prot_G00072 + 0.00779213 prot_G00137 + 0.0133628 prot_G00282 + 0.0102082 prot_G00314 + 0.00905254 prot_G00410 + 0.0110078 prot_G00555 + 0.00904034 prot_G00678 + 0.00888745 prot_G01005 + 0.0137037 prot_G01010 + 0.0110085 prot_G01361 + 0.0597409 prot_P56766 + 0.0591982 prot_P56767 + 0.00296727 prot_P56768 + 0.00359532 prot_P56769 + 0.00648722 prot_P62090 → Oxidized ferredoxin + Superoxide  (chloroplast)
   Genes: ATBla_1_1G12060 and ATBla_1_1G17240 and ATBla_1_1G37040 and ATBla_1_1G38020 and ATBla_1_1G50790 and ATBla_1_2G46010 and ATBla_1_3G25280 and ATBla_1_4G19510 and ATBla_1_4G35750 and ATBla_1_5G62680 and AtCg00340 and AtCg00350 and AtCg00510 and AtCg00630 and AtCg01060

10. photosystem I (PSI_h_EXP_5), EC 1.97.1.12
   Oxidized ferredoxin + Photon + Reduced plastocyanin + 0.0144818 prot_G00072 + 0.00779213 prot_G00137 + 0.0133628 prot_G00282 + 0.0102082 prot_G00314 + 0.00905254 prot_G00410 + 0.0110078 prot_G00555 + 0.00904034 prot_G00678 + 0.00888745 prot_G01005 + 0.0137037 prot_G01010 + 0.0110085 prot_G01361 + 0.0597409 prot_P56766 + 0.0591982 prot_P56767 + 0.00296727 prot_P56768 + 0.00359532 prot_P56769 + 0.00648722 prot_P62090 → Reduced ferredoxin + Oxidized plastocyanin  (chloroplast)
   Genes: ATBla_1_1G12060 and ATBla_1_1G17240 and ATBla_1_1G37040 and ATBla_1_1G38020 and ATBla_1_1G50790 and ATBla_1_2G46010 and ATBla_1_3G25280 and ATBla_1_4G19510 and ATBla_1_4G35750 and ATBla_1_5G62680 and AtCg00340 and AtCg00350 and AtCg00510 and AtCg00630 and AtCg01060

11. Mehler reaction, oxygen reduction from PSI (O2redPSI_h_EXP_6), EC 1.97.1.12
   O2, oxygen + Reduced ferredoxin + 0.0144818 prot_G00072 + 0.00779213 prot_G00137 + 0.0102082 prot_G00314 + 0.00905254 prot_G00410 + 0.00902096 prot_G00502 + 0.0110078 prot_G00555 + 0.00904034 prot_G00678 + 0.0137037 prot_G01010 + 0.01352 prot_G01085 + 0.0110085 prot_G01361 + 0.0597409 prot_P56766 + 0.0591982 prot_P56767 + 0.00296727 prot_P56768 + 0.00359532 prot_P56769 + 0.00648722 prot_P62090 → Oxidized ferredoxin + Superoxide  (chloroplast)
   Genes: ATBla_1_1G17240 and ATBla_1_1G37040 and ATBla_1_1G38020 and ATBla_1_1G50790 and ATBla_1_2G20240 and ATBla_1_2G46010 and ATBla_1_3G25280 and ATBla_1_4G12890 and ATBla_1_4G19510 and ATBla_1_5G62680 and AtCg00340 and AtCg00350 and AtCg00510 and AtCg00630 and AtCg01060

12. photosystem I (PSI_h_EXP_6), EC 1.97.1.12
   Oxidized ferredoxin + Photon + Reduced plastocyanin + 0.0144818 prot_G00072 + 0.00779213 prot_G00137 + 0.0102082 prot_G00314 + 0.00905254 prot_G00410 + 0.00902096 prot_G00502 + 0.0110078 prot_G00555 + 0.00904034 prot_G00678 + 0.0137037 prot_G01010 + 0.01352 prot_G01085 + 0.0110085 prot_G01361 + 0.0597409 prot_P56766 + 0.0591982 prot_P56767 + 0.00296727 prot_P56768 + 0.00359532 prot_P56769 + 0.00648722 prot_P62090 → Reduced ferredoxin + Oxidized plastocyanin  (chloroplast)
   Genes: ATBla_1_1G17240 and ATBla_1_1G37040 and ATBla_1_1G38020 and ATBla_1_1G50790 and ATBla_1_2G20240 and ATBla_1_2G46010 and ATBla_1_3G25280 and ATBla_1_4G12890 and ATBla_1_4G19510 and ATBla_1_5G62680 and AtCg00340 and AtCg00350 and AtCg00510 and AtCg00630 and AtCg01060

13. Mehler reaction, oxygen reduction from PSI (O2redPSI_h_EXP_7), EC 1.97.1.12
   O2, oxygen + Reduced ferredoxin + 0.0144818 prot_G00072 + 0.00779213 prot_G00137 + 0.00908125 prot_G00209 + 0.0102082 prot_G00314 + 0.00905254 prot_G00410 + 0.0110078 prot_G00555 + 0.00888745 prot_G01005 + 0.0137037 prot_G01010 + 0.01352 prot_G01085 + 0.0110085 prot_G01361 + 0.0597409 prot_P56766 + 0.0591982 prot_P56767 + 0.00296727 prot_P56768 + 0.00359532 prot_P56769 + 0.00648722 prot_P62090 → Oxidized ferredoxin + Superoxide  (chloroplast)
   Genes: ATBla_1_1G17240 and ATBla_1_1G37040 and ATBla_1_1G38020 and ATBla_1_1G47580 and ATBla_1_1G50790 and ATBla_1_2G46010 and ATBla_1_4G12890 and ATBla_1_4G19510 and ATBla_1_4G35750 and ATBla_1_5G62680 and AtCg00340 and AtCg00350 and AtCg00510 and AtCg00630 and AtCg01060

14. photosystem I (PSI_h_EXP_7), EC 1.97.1.12
   Oxidized ferredoxin + Photon + Reduced plastocyanin + 0.0144818 prot_G00072 + 0.00779213 prot_G00137 + 0.00908125 prot_G00209 + 0.0102082 prot_G00314 + 0.00905254 prot_G00410 + 0.0110078 prot_G00555 + 0.00888745 prot_G01005 + 0.0137037 prot_G01010 + 0.01352 prot_G01085 + 0.0110085 prot_G01361 + 0.0597409 prot_P56766 + 0.0591982 prot_P56767 + 0.00296727 prot_P56768 + 0.00359532 prot_P56769 + 0.00648722 prot_P62090 → Reduced ferredoxin + Oxidized plastocyanin  (chloroplast)
   Genes: ATBla_1_1G17240 and ATBla_1_1G37040 and ATBla_1_1G38020 and ATBla_1_1G47580 and ATBla_1_1G50790 and ATBla_1_2G46010 and ATBla_1_4G12890 and ATBla_1_4G19510 and ATBla_1_4G35750 and ATBla_1_5G62680 and AtCg00340 and AtCg00350 and AtCg00510 and AtCg00630 and AtCg01060

15. Mehler reaction, oxygen reduction from PSI (O2redPSI_h_EXP_8), EC 1.97.1.12
   O2, oxygen + Reduced ferredoxin + 0.0144818 prot_G00072 + 0.00779213 prot_G00137 + 0.0102082 prot_G00314 + 0.00905254 prot_G00410 + 0.0110078 prot_G00555 + 0.00904034 prot_G00678 + 0.00888745 prot_G01005 + 0.0137037 prot_G01010 + 0.01352 prot_G01085 + 0.0110085 prot_G01361 + 0.0597409 prot_P56766 + 0.0591982 prot_P56767 + 0.00296727 prot_P56768 + 0.00359532 prot_P56769 + 0.00648722 prot_P62090 → Oxidized ferredoxin + Superoxide  (chloroplast)
   Genes: ATBla_1_1G17240 and ATBla_1_1G37040 and ATBla_1_1G38020 and ATBla_1_1G50790 and ATBla_1_2G46010 and ATBla_1_3G25280 and ATBla_1_4G12890 and ATBla_1_4G19510 and ATBla_1_4G35750 and ATBla_1_5G62680 and AtCg00340 and AtCg00350 and AtCg00510 and AtCg00630 and AtCg01060

16. photosystem I (PSI_h_EXP_8), EC 1.97.1.12
   Oxidized ferredoxin + Photon + Reduced plastocyanin + 0.0144818 prot_G00072 + 0.00779213 prot_G00137 + 0.0102082 prot_G00314 + 0.00905254 prot_G00410 + 0.0110078 prot_G00555 + 0.00904034 prot_G00678 + 0.00888745 prot_G01005 + 0.0137037 prot_G01010 + 0.01352 prot_G01085 + 0.0110085 prot_G01361 + 0.0597409 prot_P56766 + 0.0591982 prot_P56767 + 0.00296727 prot_P56768 + 0.00359532 prot_P56769 + 0.00648722 prot_P62090 → Reduced ferredoxin + Oxidized plastocyanin  (chloroplast)
   Genes: ATBla_1_1G17240 and ATBla_1_1G37040 and ATBla_1_1G38020 and ATBla_1_1G50790 and ATBla_1_2G46010 and ATBla_1_3G25280 and ATBla_1_4G12890 and ATBla_1_4G19510 and ATBla_1_4G35750 and ATBla_1_5G62680 and AtCg00340 and AtCg00350 and AtCg00510 and AtCg00630 and AtCg01060

17. superoxide:superoxide oxidoreductase (R00275), EC 1.15.1.1
   2 H+, proton + 2 Superoxide + 5.09417e-05 prot_G00466 → O2, oxygen + Hydrogen peroxide  (chloroplast)
   Genes: ATBla_1_2G27630

18. superoxide:superoxide oxidoreductase (reversible) (R00275_REV), EC 1.15.1.1
   O2, oxygen + Hydrogen peroxide + 5.09417e-05 prot_G00466 → 2 H+, proton + 2 Superoxide  (chloroplast)
   Genes: ATBla_1_2G27630

19. photosystem II (PSII_h_EXP_1), EC 1.10.3.9
   2 H2O, water [chloroplast] + 4 H+, proton [chloroplast] + 4 Photon [chloroplast] + 2 Plastoquinone-9 [chloroplast] + 0.00847227 prot_G00089 [chloroplast] + 0.0043989 prot_G00241 [chloroplast] + 0.00587067 prot_G00299 [chloroplast] + 0.00851752 prot_G00352 [chloroplast] + 0.00411388 prot_G00440 [chloroplast] + 0.00354605 prot_G00499 [chloroplast] + 0.00334461 prot_G00831 [chloroplast] + 0.0105881 prot_G00846 [chloroplast] + 0.00747528 prot_G00999 [chloroplast] + 0.0144323 prot_P56761 [chloroplast] + 0.0204497 prot_P56777 [chloroplast] + 0.0189283 prot_P56778 [chloroplast] + 0.00342562 prot_P56779 [chloroplast] + 0.00281071 prot_P56780 [chloroplast] + 0.00150243 prot_P56781 [chloroplast] + 0.0025454 prot_P56782 [chloroplast] + 0.00239724 prot_P56790 [chloroplast] + 0.00163125 prot_P60129 [chloroplast] + 0.00139477 prot_P61839 [chloroplast] + 0.00161446 prot_P62095 [chloroplast] + 0.00152104 prot_P62100 [chloroplast] + 0.00138054 prot_P62109 [chloroplast] + 0.00172321 prot_P62113 [chloroplast] + 0.0142094 prot_P83755 [chloroplast] → O2, oxygen [chloroplast] + 4 H+, proton [thylakoidLumen] + 2 Plastoquinol-9 [chloroplast]
   Genes: ATBla_1_1G15580 and ATBla_1_1G42540 and ATBla_1_1G60210 and ATBla_1_1G70910 and ATBla_1_2G14010 and ATBla_1_2G29880 and ATBla_1_3G30300 and ATBla_1_3G46500 and ATBla_1_4G13950 and AtCg00020 and AtCg00070 and AtCg00080 and AtCg00220 and AtCg00270 and AtCg00280 and AtCg00300 and AtCg00550 and AtCg00560 and AtCg00570 and AtCg00580 and AtCg00680 and AtCg00690 and AtCg00700 and AtCg00710

20. photosystem II (PSII_h_EXP_2), EC 1.10.3.9
   2 H2O, water [chloroplast] + 4 H+, proton [chloroplast] + 4 Photon [chloroplast] + 2 Plastoquinone-9 [chloroplast] + 0.00847227 prot_G00089 [chloroplast] + 0.0043989 prot_G00241 [chloroplast] + 0.00587067 prot_G00299 [chloroplast] + 0.00851752 prot_G00352 [chloroplast] + 0.00411388 prot_G00440 [chloroplast] + 0.00354605 prot_G00499 [chloroplast] + 0.00334461 prot_G00831 [chloroplast] + 0.0105881 prot_G00846 [chloroplast] + 0.00721216 prot_G01168 [chloroplast] + 0.0144323 prot_P56761 [chloroplast] + 0.0204497 prot_P56777 [chloroplast] + 0.0189283 prot_P56778 [chloroplast] + 0.00342562 prot_P56779 [chloroplast] + 0.00281071 prot_P56780 [chloroplast] + 0.00150243 prot_P56781 [chloroplast] + 0.0025454 prot_P56782 [chloroplast] + 0.00239724 prot_P56790 [chloroplast] + 0.00163125 prot_P60129 [chloroplast] + 0.00139477 prot_P61839 [chloroplast] + 0.00161446 prot_P62095 [chloroplast] + 0.00152104 prot_P62100 [chloroplast] + 0.00138054 prot_P62109 [chloroplast] + 0.00172321 prot_P62113 [chloroplast] + 0.0142094 prot_P83755 [chloroplast] → O2, oxygen [chloroplast] + 4 H+, proton [thylakoidLumen] + 2 Plastoquinol-9 [chloroplast]
   Genes: ATBla_1_1G15580 and ATBla_1_1G42540 and ATBla_1_1G60210 and ATBla_1_1G70910 and ATBla_1_2G14010 and ATBla_1_2G29880 and ATBla_1_3G30300 and ATBla_1_3G46500 and ATBla_1_4G28070 and AtCg00020 and AtCg00070 and AtCg00080 and AtCg00220 and AtCg00270 and AtCg00280 and AtCg00300 and AtCg00550 and AtCg00560 and AtCg00570 and AtCg00580 and AtCg00680 and AtCg00690 and AtCg00700 and AtCg00710

21. photosystem II (PSII_h_EXP_3), EC 1.10.3.9
   2 H2O, water [chloroplast] + 4 H+, proton [chloroplast] + 4 Photon [chloroplast] + 2 Plastoquinone-9 [chloroplast] + 0.00847227 prot_G00089 [chloroplast] + 0.0043989 prot_G00241 [chloroplast] + 0.00587067 prot_G00299 [chloroplast] + 0.00851752 prot_G00352 [chloroplast] + 0.00411388 prot_G00440 [chloroplast] + 0.00354605 prot_G00499 [chloroplast] + 0.00334461 prot_G00831 [chloroplast] + 0.00747528 prot_G00999 [chloroplast] + 0.0106338 prot_G01336 [chloroplast] + 0.0144323 prot_P56761 [chloroplast] + 0.0204497 prot_P56777 [chloroplast] + 0.0189283 prot_P56778 [chloroplast] + 0.00342562 prot_P56779 [chloroplast] + 0.00281071 prot_P56780 [chloroplast] + 0.00150243 prot_P56781 [chloroplast] + 0.0025454 prot_P56782 [chloroplast] + 0.00239724 prot_P56790 [chloroplast] + 0.00163125 prot_P60129 [chloroplast] + 0.00139477 prot_P61839 [chloroplast] + 0.00161446 prot_P62095 [chloroplast] + 0.00152104 prot_P62100 [chloroplast] + 0.00138054 prot_P62109 [chloroplast] + 0.00172321 prot_P62113 [chloroplast] + 0.0142094 prot_P83755 [chloroplast] → O2, oxygen [chloroplast] + 4 H+, proton [thylakoidLumen] + 2 Plastoquinol-9 [chloroplast]
   Genes: ATBla_1_1G15580 and ATBla_1_1G42540 and ATBla_1_1G60210 and ATBla_1_1G70910 and ATBla_1_2G14010 and ATBla_1_2G29880 and ATBla_1_3G30300 and ATBla_1_4G13950 and ATBla_1_5G65300 and AtCg00020 and AtCg00070 and AtCg00080 and AtCg00220 and AtCg00270 and AtCg00280 and AtCg00300 and AtCg00550 and AtCg00560 and AtCg00570 and AtCg00580 and AtCg00680 and AtCg00690 and AtCg00700 and AtCg00710

22. photosystem II (PSII_h_EXP_4), EC 1.10.3.9
   2 H2O, water [chloroplast] + 4 H+, proton [chloroplast] + 4 Photon [chloroplast] + 2 Plastoquinone-9 [chloroplast] + 0.00847227 prot_G00089 [chloroplast] + 0.0043989 prot_G00241 [chloroplast] + 0.00587067 prot_G00299 [chloroplast] + 0.00851752 prot_G00352 [chloroplast] + 0.00411388 prot_G00440 [chloroplast] + 0.00354605 prot_G00499 [chloroplast] + 0.00334461 prot_G00831 [chloroplast] + 0.00721216 prot_G01168 [chloroplast] + 0.0106338 prot_G01336 [chloroplast] + 0.0144323 prot_P56761 [chloroplast] + 0.0204497 prot_P56777 [chloroplast] + 0.0189283 prot_P56778 [chloroplast] + 0.00342562 prot_P56779 [chloroplast] + 0.00281071 prot_P56780 [chloroplast] + 0.00150243 prot_P56781 [chloroplast] + 0.0025454 prot_P56782 [chloroplast] + 0.00239724 prot_P56790 [chloroplast] + 0.00163125 prot_P60129 [chloroplast] + 0.00139477 prot_P61839 [chloroplast] + 0.00161446 prot_P62095 [chloroplast] + 0.00152104 prot_P62100 [chloroplast] + 0.00138054 prot_P62109 [chloroplast] + 0.00172321 prot_P62113 [chloroplast] + 0.0142094 prot_P83755 [chloroplast] → O2, oxygen [chloroplast] + 4 H+, proton [thylakoidLumen] + 2 Plastoquinol-9 [chloroplast]
   Genes: ATBla_1_1G15580 and ATBla_1_1G42540 and ATBla_1_1G60210 and ATBla_1_1G70910 and ATBla_1_2G14010 and ATBla_1_2G29880 and ATBla_1_3G30300 and ATBla_1_4G28070 and ATBla_1_5G65300 and AtCg00020 and AtCg00070 and AtCg00080 and AtCg00220 and AtCg00270 and AtCg00280 and AtCg00300 and AtCg00550 and AtCg00560 and AtCg00570 and AtCg00580 and AtCg00680 and AtCg00690 and AtCg00700 and AtCg00710

23. NADH:monodehydroascorbate oxidoreductase (R00095), EC 1.6.5.4
   NADH + H+, proton + 2 Monodehydroascorbate + 0.0606931 prot_G00316 → 2 Ascorbate + NAD+  (chloroplast)
   Genes: ATBla_1_1G56670

24. L-ascorbate:hydrogen-peroxide oxidoreductase (R00644_EXP_1), EC 1.11.1.11
   Hydrogen peroxide + Ascorbate + 0.0153197 prot_G00079 → 2 H2O, water + Dehydroascorbate  (chloroplast)
   Genes: ATBla_1_1G69360

25. (reversible) (R03186_REV_EXP_1), EC 1.11.1.11
   Ascorbate + Dehydroascorbate + 0.0153197 prot_G00079 → 2 Monodehydroascorbate  (chloroplast)
   Genes: ATBla_1_1G69360

26. rxn02280 (R03186_EXP_1), EC 1.11.1.11
   2 Monodehydroascorbate + 0.402358 prot_G00079 → Ascorbate + Dehydroascorbate  (chloroplast)
   Genes: ATBla_1_1G69360

27. L-ascorbate:hydrogen-peroxide oxidoreductase (R00644_EXP_2), EC 1.11.1.11
   Hydrogen peroxide + Ascorbate + 0.0139096 prot_G01088 → 2 H2O, water + Dehydroascorbate  (chloroplast)
   Genes: ATBla_1_4G15710

28. (reversible) (R03186_REV_EXP_2), EC 1.11.1.11
   Ascorbate + Dehydroascorbate + 0.0139096 prot_G01088 → 2 Monodehydroascorbate  (chloroplast)
   Genes: ATBla_1_4G15710

29. rxn02280 (R03186_EXP_2), EC 1.11.1.11
   2 Monodehydroascorbate + 0.365325 prot_G01088 → Ascorbate + Dehydroascorbate  (chloroplast)
   Genes: ATBla_1_4G15710

30. L-ascorbate peroxidase (R09540_EXP_1), EC 1.11.1.11
   Hydrogen peroxide + 2 Ascorbate + 0.0153197 prot_G00079 → 2 H2O, water + 2 Monodehydroascorbate  (chloroplast)
   Genes: ATBla_1_1G69360

31. L-ascorbate peroxidase (R09540_EXP_2), EC 1.11.1.11
   Hydrogen peroxide + 2 Ascorbate + 0.0139096 prot_G01088 → 2 H2O, water + 2 Monodehydroascorbate  (chloroplast)
   Genes: ATBla_1_4G15710